photorespiration in an organism or community that the file does not name
Subsystem of Model Exported from COBRA Toolbox (emilpaulitz/PCM), a genome-scale metabolic model of an organism or community that the file does not name. It holds 13 reactions and 7 genes.

reaction | equation | compartment | EC | gene rule | PMID
RBO_h_EXP_1: RuBisCO | O2, oxygen + Ribulose 1,5-bisphosphate + 3 rubisco carboxylation/oxygenation constraint + 1.14905 prot_G00120 + 3.58774 prot_O03042 → 2 H+, proton + 3-Phosphoglycerate + 2-Phosphoglycolate | chloroplast | 4.1.1.39 | ATCol_0_1G58520 and AtCg00490 | -
R00342_REV: (S)-malate:NAD+ oxidoreductase (reversible) | NADH + Oxaloacetate + H+, proton + 0.0021426 prot_G00648 → Malate + NAD+ | chloroplast | 1.1.1.37 | ATCol_0_3G42020 | -
R00342: (S)-malate:NAD+ oxidoreductase | Malate + NAD+ + 0.00206286 prot_G00648 → NADH + Oxaloacetate + H+, proton | chloroplast | 1.1.1.37 | ATCol_0_3G42020 | -
R03815_REV: dihydrolipoylprotein:NAD+ oxidoreductase (reversible) | NADH + H+, proton + (R)-N6-lipoyl-L-lysyl-[protein] + 0.448643 prot_standard → (R)-N6-dihydrolipoyl-L-lysyl-(protein) + NAD+ | chloroplast | 1.8.1.4 | - | -
R03815: dihydrolipoylprotein:NAD+ oxidoreductase | (R)-N6-dihydrolipoyl-L-lysyl-(protein) + NAD+ + 0.448643 prot_standard → NADH + H+, proton + (R)-N6-lipoyl-L-lysyl-[protein] | chloroplast | 1.8.1.4 | - | -
R01334: 2-phosphoglycolate phosphohydrolase | H2O, water + 2-Phosphoglycolate + 0.0315963 prot_G01354 → Orthophosphate + Glycolate | chloroplast | 3.1.3.18 | ATCol_0_5G35590 | -
t_GA: glycolate transporter | Glycolate [chloroplast] → Glycolate [cytosol] + photorespiration exchange constraint [chloroplast] | several | - | - | -
t_GA_REV: glycolate transporter (reversible) | Glycolate [cytosol] + photorespiration exchange constraint [chloroplast] → Glycolate [chloroplast] | several | - | - | -
t_Gl_REV: glycerate transporter (reversible) | D-glycerate [cytosol] + photorespiration exchange constraint [chloroplast] + 0.448643 prot_standard [chloroplast] → Glycerate [chloroplast] | several | - | - | -
GCEAK_h: GCEA kinase | Adenosine 5-triphosphate + Glycerate + 0.334758 prot_G00365 → Adenosine 5-diphosphate + H+, proton + 3-Phosphoglycerate | chloroplast | 2.7.1.31 | ATCol_0_1G70790 | -
t_Gl: glycerate transporter | Glycerate [chloroplast] + 0.448643 prot_standard [chloroplast] → D-glycerate [cytosol] + photorespiration exchange constraint [chloroplast] | several | - | - | -
RBO_h_EXP_2: RuBisCO | O2, oxygen + Ribulose 1,5-bisphosphate + 3 rubisco carboxylation/oxygenation constraint + 1.15244 prot_G01371 + 3.58774 prot_O03042 → 2 H+, proton + 3-Phosphoglycerate + 2-Phosphoglycolate | chloroplast | 4.1.1.39 | ATCol_0_5G36960 and AtCg00490 | -
RBO_h_EXP_3: RuBisCO | O2, oxygen + Ribulose 1,5-bisphosphate + 3 rubisco carboxylation/oxygenation constraint + 1.15257 prot_G01222 + 3.58774 prot_O03042 → 2 H+, proton + 3-Phosphoglycerate + 2-Phosphoglycolate | chloroplast | 4.1.1.39 | ATCol_0_5G36970 and AtCg00490 | -